One subsystem of KBase model GCF_000014225.1, a genome-scale metabolic model of Paraglaciecola sp. T6c: 9 reactions and 10 genes.
The model file names no subsystems; reactions are grouped by the subsystem or pathway that their identifiers have in BiGG, VMH, KEGG or MetaCyc, so a group may be only a fragment of its pathway.

1. pyridoxine 5'-phosphate synthase, EC 2.6.99.2
   1-deoxy-D-xylulose5-phosphate + 3-Amino-2-oxopropyl phosphate → 2 H2O + Phosphate + H+ + Pyridoxine phosphate  (cytosol)
   Genes: PATL_RS19000
   KEGG R05838

2. Pyridoxine 5-phosphate:oxygen oxidoreductase (deaminating), EC 1.4.3.5
   O2 + Pyridoxine phosphate → Pyridoxal phosphate + H2O2  (cytosol)
   Genes: PATL_RS16155 and PATL_RS20780
   KEGG R00278

3. D-erythrose 4-phosphate:NAD+ oxidoreductase, EC 1.2.1.72
   H2O + NAD + D-Erythrose4-phosphate → NADH + 2 H+ + 4-Phosphoerythronate  (cytosol)
   Genes: (PATL_RS08355 and PATL_RS13300) or PATL_RS17065
   KEGG R01825

4. 4-phospho-D-erythronate:NAD+ 2-oxidoreductase, EC 1.1.1.290
   NAD + 4-Phosphoerythronate ⇌ NADH + H+ + 2-Oxo-3-hydroxy-4-phosphobutanoate  (cytosol)
   Genes: PATL_RS17240
   KEGG R04210

5. O-Phospho-4-hydroxy-L-threonine:2-oxoglutarate aminotransferase, EC 2.6.1.52
   2-Oxoglutarate + 4-(Phosphonooxy)-threonine ⇌ L-Glutamate + 2-Oxo-3-hydroxy-4-phosphobutanoate  (cytosol)
   Genes: PATL_RS12630
   KEGG R05085

6. Pyridoxamine-5'-phosphate:oxygen oxidoreductase (deaminating), EC 1.4.3.5
   H2O + O2 + Pyridoxamine phosphate → NH3 + Pyridoxal phosphate + H2O2  (cytosol)
   Genes: PATL_RS16155 and PATL_RS20780
   KEGG R00277

7. NAD-dependent threonine 4-phosphate dehydrogenase, EC 1.1.1.262
   NAD + 4-(Phosphonooxy)-threonine ⇌ NADH + H+ + 2-Amino-3-oxo-4-phosphonooxybutyrate  (cytosol)
   Genes: PATL_RS17525
   KEGG R05681

8. O-Phospho-4-hydroxy-L-threonine phospho-lyase (adding water), EC 4.2.3.1
   H2O + 4-(Phosphonooxy)-threonine → Phosphate + 4-Hydroxy-L-threonine  (cytosol)
   Genes: PATL_RS18340
   KEGG R05086

9. Pyridoxal 5-phosphate synthase
   L-Glutamine + Glyceraldehyde3-phosphate + D-Ribulose5-phosphate → 3 H2O + Phosphate + Pyridoxal phosphate + L-Glutamate + H+  (cytosol)

Genes: PATL_RS19000, PATL_RS08355, PATL_RS13300, PATL_RS17065, PATL_RS16155, PATL_RS20780, PATL_RS17525, PATL_RS17240, PATL_RS18340, PATL_RS12630

Subsystem: Vitamin B6 metabolism